diphthamide biosynthesis I (archaea) in Ectocarpus
Subsystem of phaeogem Ectocarpus sp3 FEMALE, a genome-scale metabolic model of Ectocarpus. It holds 3 reactions and 9 genes.

- S-adenosyl-L-methionine + an L-histidine-[translation elongation factor 2] → a 2-[(3S)-3-amino-3-carboxypropyl]-L-histidine-[translation elongation factor 2] + S-methyl-5'-thioadenosine + H+ in the cytosol. 2-(3-amino-3-carboxypropyl)histidine synthase, encoded by (Ecto_sp3_F_contig1284_2222_1) or (Ecto_sp3_F_contig6802_14877_1) or (Ecto_sp3_F_contig23241_7043_1 and Ecto_sp3_F_contig22807_6898_1) or (Ecto_sp3_F_contig1973_5813_1).
- 3 S-adenosyl-L-methionine + a 2-[(3S)-3-amino-3-carboxypropyl]-L-histidine-[translation elongation factor 2] → a diphthine-[translation elongation factor 2] + 3 S-adenosyl-L-homocysteine + 3 H+ in the cytosol. diphthine synthase, encoded by Ecto_sp3_F_contig767_15824_1.
- a diphthine-[translation elongation factor 2] + ammonium + ATP → H+ + a diphthamide-[translation elongation factor 2] + AMP + diphosphate in the cytosol. diphthamide synthase, encoded by (Ecto_sp3_F_contig8401_16588_1 and Ecto_sp3_F_contig27553_8237_1) or (Ecto_sp3_F_contig27553_8237_1) or (Ecto_sp3_F_contig8401_16588_1) or (Ecto_sp3_F_contig37268_10305_1) or (Ecto_sp3_F_contig37268_10305_1 and Ecto_sp3_F_contig8401_16588_1 and Ecto_sp3_F_contig27553_8237_1).